One subsystem of Path2Models BMID000000142527, a genome-scale metabolic model of Helicobacter pylori Shi169: 18 reactions and 14 genes.
The model assigns no subsystems; reactions are grouped by the KEGG pathway of their KEGG reaction, so a group may be only a fragment of its pathway. Arrows are two-way because the pipeline did not curate directions.

1. D-fructose-1,6-bisphosphate D-glyceraldehyde-3-phosphate-lyase (glycerone-phosphate-forming), EC 4.1.2.13
   D-fructofuranose 1,6-bisphosphate(4-) <=> D-glyceraldehyde 3-phosphate + glycerone phosphate  (intracellular)
   Genes: HPSH169_00855

2. 2-dehydro-3-deoxy-D-gluconate-6-phosphate D-glyceraldehyde-3-phosphate-lyase, EC 4.1.2.-, 4.1.2.14
   pyruvate + D-glyceraldehyde 3-phosphate <=> 2-dehydro-3-deoxy-6-phosphonato-D-gluconate(3-)  (intracellular)
   Genes: HPSH169_05420

3. 6-Phospho-D-gluconate hydro-lyase(2-dehydro-3-deoxy-6-phospho-D-gluconate-forming), EC 4.2.1.12
   H2O + 2-dehydro-3-deoxy-6-phosphonato-D-gluconate(3-) <=> 6-phosphonatooxy-D-gluconate  (intracellular)
   Genes: HPSH169_05425

4. 6-Phospho-D-glucono-1,5-lactone lactonohydrolase, EC 3.1.1.31
   H2O + 6-O-phosphono-D-glucono-1,5-lactone <=> H(+) + 6-phosphonatooxy-D-gluconate  (intracellular)
   Genes: HPSH169_05435

5. Sedoheptulose-7-phosphate:D-glyceraldehyde-3-phosphate glycolaldehyde transferase, EC 2.2.1.1
   sedoheptulose 7-phosphate(2-) + D-glyceraldehyde 3-phosphate <=> D-xylulose 5-phosphate(2-) + D-ribose 5-phosphate  (intracellular)
   Genes: HPSH169_01980

6. ATP:D-ribose-5-phosphate diphosphotransferase, EC 2.7.6.1
   H(+) + AMP + 5-phosphoribosyl diphosphate <=> ATP + D-ribose 5-phosphate  (intracellular)
   Genes: HPSH169_03810

7. D-Ribose 1,5-phosphomutase, EC 5.4.2.2, 5.4.2.7
   alpha-D-ribose 1-phosphate(2-) <=> D-ribose 5-phosphate  (intracellular)
   Genes: HPSH169_05855 or HPSH169_06345

8. D-ribose-5-phosphate aldose-ketose-isomerase, EC 5.3.1.20, 5.3.1.6
   D-ribulose 5-phosphate(2-) <=> D-ribose 5-phosphate  (intracellular)
   Genes: HPSH169_02955

9. D-Ribulose-5-phosphate 3-epimerase, EC 5.1.3.1
   D-xylulose 5-phosphate(2-) <=> D-ribulose 5-phosphate(2-)  (intracellular)
   Genes: HPSH169_07670

10. D-Fructose 6-phosphate:D-glyceraldehyde-3-phosphate glycolaldehyde transferase, EC 2.2.1.1
   D-xylulose 5-phosphate(2-) + D-erythrose 4-phosphate(2-) <=> D-glyceraldehyde 3-phosphate + beta-D-fructofuranose 6-phosphate(2-)  (intracellular)
   Genes: HPSH169_01980

11. sedoheptulose-7-phosphate:D-glyceraldehyde-3-phosphate glyceronetransferase, EC 2.2.1.2
   D-erythrose 4-phosphate(2-) + beta-D-fructofuranose 6-phosphate(2-) <=> sedoheptulose 7-phosphate(2-) + D-glyceraldehyde 3-phosphate  (intracellular)
   Genes: HPSH169_07365

12. D-Fructose-1,6-bisphosphate 1-phosphohydrolase, EC 3.1.3.11
   H2O + D-fructofuranose 1,6-bisphosphate(4-) <=> beta-D-fructofuranose 6-phosphate(2-) + phosphate  (intracellular)
   Genes: HPSH169_07675

13. alpha-D-Glucose 6-phosphate ketol-isomerase, EC 5.3.1.9
   beta-D-fructofuranose 6-phosphate(2-) <=> alpha-D-glucose 6-phosphate(2-)  (intracellular)
   Genes: HPSH169_05780

14. alpha-D-Glucose 6-phosphate ketol-isomerase, EC 5.1.3.15, 5.3.1.9
   alpha-D-glucose 6-phosphate(2-) <=> beta-D-glucose 6-phosphate(2-)  (intracellular)
   Genes: HPSH169_05780

15. D-glucose-6-phosphate:NADP+ 1-oxidoreductase, EC 1.1.1.49
   H(+) + 6-O-phosphono-D-glucono-1,5-lactone + NADPH <=> NADP(+) + beta-D-glucose 6-phosphate(2-)  (intracellular)
   Genes: HPSH169_05430

16. ATP:D-fructose-6-phosphate 1-phosphotransferase, EC 2.7.1.11
   H(+) + D-fructofuranose 1,6-bisphosphate(4-) + ADP <=> ATP + beta-D-fructofuranose 6-phosphate(2-)  (intracellular)
   Genes: HPSH169_07675

17. ADP:D-fructose-6-phosphate 1-phosphotransferase, EC 2.7.1.146
   H(+) + AMP + D-fructofuranose 1,6-bisphosphate(4-) <=> ADP + beta-D-fructofuranose 6-phosphate(2-)  (intracellular)
   Genes: HPSH169_07675

18. 2-deoxy-D-ribose 1-phosphate 1,5-phosphomutase, EC 5.4.2.7
   2-deoxy-alpha-D-ribose 1-phosphate(2-) <=> 2-deoxy-D-ribofuranose 5-phosphate(2-)  (intracellular)
   Genes: HPSH169_05855

Genes: HPSH169_00855, HPSH169_07675, HPSH169_05780, HPSH169_05420, HPSH169_05855, HPSH169_03810, HPSH169_06345, HPSH169_01980, HPSH169_02955, HPSH169_07670, HPSH169_05435, HPSH169_05430, HPSH169_05425, HPSH169_07365

Subsystem: Pentose phosphate pathway